One subsystem of output_orthofinder_from_LF82 (PaulineGHG/aucomana), a genome-scale metabolic model of an organism or community that the file does not name: 3 reactions and 6 genes.

1. L-xylulose/3-keto-L-gulonate kinase
   L-xylulose + ATP → H+ + L-xylulose 5-phosphate + ADP  (cytosol)
   Genes: UTI89_C4124

2. L-ribulose-5-phosphate 3-epimerase ulae
   L-xylulose 5-phosphate → L-ribulose 5-phosphate  (cytosol)
   Genes: (UTI89_C4797) or (UTI89_C4126)

3. L-ribulose-5-phosphate 4-epimerase ulaF
   L-ribulose 5-phosphate ⇌ D-xylulose 5-phosphate  (cytosol)
   Genes: (UTI89_C4127) or (UTI89_C4798) or (UTI89_C0066)

Genes: UTI89_C4797, UTI89_C4126, UTI89_C4124, UTI89_C4127, UTI89_C4798, UTI89_C0066

Subsystem: L-lyxose degradation